(8E,10E)-dodeca-8,10-dienol biosynthesis in an organism or community that the file does not name
Subsystem of filtered-Reactions.tbl (DriesClose/Validation-PaRMMoSaHN), a genome-scale metabolic model of an organism or community that the file does not name. It holds 19 reactions and 1 gene.

1. Succinyl-CoA:acetyl-CoA C-acyltransferase, EC 2.3.1.9, 2.3.1.16
   CoA + 3-Oxoadipyl-CoA → Acetyl-CoA + Succinyl-CoA  (cytosol)
   Genes: KDHFCO_04870
   KEGG R00829; MetaNetX MNXR94967

2. acetyl-CoA:propanoyl-CoA 2-C-acetyltransferase, EC 2.3.1.9, 2.3.1.16
   Acetyl-CoA + Propionyl-CoA ⇌ CoA + 2-Methylacetoacetyl-CoA  (cytosol)
   Genes: KDHFCO_04870
   KEGG R00927; MetaNetX MNXR95195

3. butanoyl-CoA:acetyl-CoA C-butanoyltransferase, EC 2.3.1.9, 2.3.1.16
   Acetyl-CoA + Butyryl-CoA ⇌ CoA + 3-Oxohexanoyl-CoA  (cytosol)
   Genes: KDHFCO_04870
   KEGG R01177; MetaNetX MNXR95196

4. Octanoyl-CoA:acetyl-CoA C-acyltransferase, EC 2.3.1.9, 2.3.1.16
   Acetyl-CoA + Octanoyl-CoA ⇌ CoA + 3-Oxodecanoyl-CoA  (cytosol)
   Genes: KDHFCO_04870
   KEGG R03778; MetaNetX MNXR95198

5. myristoyl-CoA:acetylCoA C-myristoyltransferase, EC 2.3.1.9, 2.3.1.16
   Acetyl-CoA + Myristoyl-CoA ⇌ CoA + 3-Oxopalmitoyl-CoA  (cytosol)
   Genes: KDHFCO_04870
   KEGG R03991; MetaNetX MNXR95203

6. Decanoyl-CoA:acetyl-CoA C-acyltransferase, EC 2.3.1.9, 2.3.1.16
   Acetyl-CoA + Decanoyl-CoA ⇌ CoA + 3-Oxododecanoyl-CoA  (cytosol)
   Genes: KDHFCO_04870
   KEGG R04742; MetaNetX MNXR95200

7. Hexanoyl-CoA:acetyl-CoA C-acyltransferase, EC 2.3.1.9, 2.3.1.16
   Acetyl-CoA + Hexanoyl-CoA ⇌ CoA + 3-Oxooctanoyl-CoA  (cytosol)
   Genes: KDHFCO_04870
   KEGG R04747; MetaNetX MNXR109092

8. rxn03796, EC 2.3.1.9, 2.3.1.16
   CoA + Benzoyl acetyl-CoA ⇌ H+ + Acetyl-CoA + Benzoyl-CoA  (cytosol)
   Genes: KDHFCO_04870
   KEGG R05506; MetaNetX MNXR109642

9. Acyl-CoA:acetyl-CoA C-acyltransferase, EC 2.3.1.9, 2.3.1.16
   Acetyl-CoA + Acyl-CoA ⇌ CoA + 3-Oxoacyl-CoA  (cytosol)
   Genes: KDHFCO_04870
   KEGG R00391; MetaNetX MNXR100928

10. Lauroyl-CoA:acetyl-CoA C-acyltransferase, EC 2.3.1.9, 2.3.1.16
   Acetyl-CoA + Lauroyl-CoA ⇌ CoA + 3-Oxotetradecanoyl-CoA  (cytosol)
   Genes: KDHFCO_04870
   KEGG R03858; MetaNetX MNXR95201

11. rxn07681, EC 2.3.1.9, 2.3.1.16
   Acetyl-CoA + OPC6-CoA ⇌ CoA + 3-Oxo-OPC8-CoA  (cytosol)
   Genes: KDHFCO_04870
   KEGG R07891; MetaNetX MNXR111474

12. rxn07685, EC 2.3.1.9, 2.3.1.16
   Acetyl-CoA + OPC4-CoA ⇌ CoA + 3-Oxo-OPC6-CoA  (cytosol)
   Genes: KDHFCO_04870
   KEGG R07895; MetaNetX MNXR111478

13. rxn07689, EC 2.3.1.9, 2.3.1.16
   Acetyl-CoA + (+)-7-Isojasmonic acid CoA ⇌ CoA + 3-Oxo-OPC4-CoA  (cytosol)
   Genes: KDHFCO_04870
   KEGG R07899; MetaNetX MNXR111482

14. rxn07727, EC 2.3.1.9, 2.3.1.16
   Acetyl-CoA + (4Z,7Z,10Z,13Z,16Z,19Z)-Docosahexaenoyl-CoA ⇌ CoA + (6Z,9Z,12Z,15Z,18Z,21Z)-3-Oxotetracosahexa-6,9,12,15,18,21-enoyl-CoA  (cytosol)
   Genes: KDHFCO_04870
   KEGG R07937; MetaNetX MNXR111520

15. rxn07743, EC 2.3.1.9, 2.3.1.16
   Acetyl-CoA + (4Z,7Z,10Z,13Z,16Z)-Docosapentaenoyl-CoA ⇌ CoA + (6Z,9Z,12Z,15Z,18Z)-3-Oxotetracosapenta-6,9,12,15,18-enoyl-CoA  (cytosol)
   Genes: KDHFCO_04870
   KEGG R07953; MetaNetX MNXR111536

16. 7-methyl-3-oxo-6-octenoyl-CoA:acetyl-CoA C-acyltransferase, EC 2.3.1.9, 2.3.1.16
   CoA + 7-Methyl-3-oxo-6-octenoyl-CoA ⇌ Acetyl-CoA + 5-Methylhex-4-enoyl-CoA  (cytosol)
   Genes: KDHFCO_04870
   KEGG R08091; MetaNetX MNXR111670

17. 3-methylcrotonyl-CoA:acetyl-CoA C-acyltransferase, EC 2.3.1.9, 2.3.1.16
   CoA + 5-Methyl-3-oxo-4-hexenoyl-CoA ⇌ H+ + Acetyl-CoA + Dimethylacryloyl-CoA  (cytosol)
   Genes: KDHFCO_04870
   KEGG R08095; MetaNetX MNXR111674

18. acetyl-CoA C-acyltransferase, putative / 3-ketoacyl-CoA thiolase, putative, EC 2.3.1.9, 2.3.1.16
   CoA + 3alpha,7alpha-Dihydroxy-5beta-24-oxocholestanoyl-CoA → Propionyl-CoA + Chenodeoxyglycocholoyl-CoA  (cytosol)
   Genes: KDHFCO_04870

19. 3-ketoacyl-CoA thiolase, EC 2.3.1.9, 2.3.1.16
   CoA + 3-Oxostearoyl-CoA → H+ + Acetyl-CoA + Palmitoyl-CoA  (cytosol)
   Genes: KDHFCO_04870